Propanoate metabolism in Coprobacter fastidiosus (metagenomic species pangenome msp_0139)
Subsystem of Gut microbiome atlas model msp_0139, a genome-scale metabolic model of Coprobacter fastidiosus (metagenomic species pangenome msp_0139). It holds 9 reactions.
The model file names no subsystems; reactions are grouped by the subsystem or pathway that their identifiers have in BiGG, VMH, KEGG or MetaCyc, so a group may be only a fragment of its pathway.

- CoA + Propionyladenylate => AMP + Propionyl-CoA in the cytosol. Propinol adenylate:CoA ligase (AMP-forming) (EC 6.2.1.1, 6.2.1.17), no gene assigned.
- Phosphate + H+ + Propionyl-CoA <=> CoA + Propionyl phosphate in the cytosol. acetyl-CoA:phosphate acetyltransferase (EC 2.3.1.8), no gene assigned.
- ADP + Propionyl phosphate => ATP + H+ + Propionate in the cytosol. ATP:acetate phosphotransferase (EC 2.7.2.1, 2.7.2.15), no gene assigned.
- Propionyl-CoA + Electron-transferring flavoprotein <=> Acrylyl-CoA + Reduced electron-transferring flavoprotein in the cytosol. Propanoyl-CoA:(acceptor) 2,3-oxidoreductase (EC 1.3.99.3), no gene assigned.
- NADH + H+ + 2-Oxobutyrate => NAD + 2-Hydroxybutyrate in the cytosol. 2-Hydroxybutyrate:NAD+ oxidoreductase (EC 1.1.1.27), no gene assigned.
- Glycerone-phosphate => Phosphate + H+ + 2-Oxopropanal in the cytosol. Glycerone-phosphate phospho-lyase (EC 4.2.3.3), no gene assigned.
- NADPH + H+ + 2-Oxopropanal => NADP + Acetol in the cytosol. aldose reductase (methylglyoxal) (EC 1.1.1.-), no gene assigned.
- PPi + Propionyladenylate => ATP + H+ + Propionate in the cytosol. Propanoate:CoA ligase (AMP-forming) (EC 6.2.1.1, 6.2.1.17), no gene assigned.
- NADH + H+ + L-Lactaldehyde => NAD + 1,2-Propanediol in the cytosol. Propane-1,2-diol:NAD+ oxidoreductase (EC 1.1.1.77), no gene assigned.